AGORA2 Enterococcus faecalis TX1346: O-glycan degradation
Organism: Enterococcus faecalis TX1346
5 reactions and 6 genes.

reaction | equation | compartment | EC | gene rule | PMID
GD1BS: GD1b synthase | CMP-N-acetyl-beta-neuraminate(2-) + ganglioside GM1 <=> CMP + GD1b + H+ | cytosol | - | HMPREF9519_RS11760 | -
GD2S: GD2 synthase | N-Acetyl-D-galactosaminyl-1,4-beta-N-acetylneuraminyl-2,3-alpha-D- galactosyl-1,4-beta-D-glucosylceramide + CMP-N-acetyl-beta-neuraminate(2-) <=> CMP + GD2 + H+ | cytosol | - | HMPREF9519_RS11760 | -
GQ1S: GQ1 synthase | CMP-N-acetyl-beta-neuraminate(2-) + GT1a <=> CMP + GQ1 + H+ | cytosol | - | HMPREF9519_RS11760 | -
GT1BS: GT1b synthase | CMP-N-acetyl-beta-neuraminate(2-) + N-acetylneuraminosyl-D-galactosyl-N-acetyl-D-galactosaminyl-(N-acetylneuraminosyl)-D-galactosyl-D-glucosylceramide dianion <=> CMP + GT1b + H+ | cytosol | - | HMPREF9519_RS11760 | -
NEU23: Sialidase, Cytosol (Neu2) | GT1b + H2O => N-acetylneuraminate + GD1b | cytosol | - | WP_033657902.1 or HMPREF9519_RS12265 or HMPREF9519_RS12240 or HMPREF9519_RS16225 or HMPREF9519_RS11575 | -